A KEGG organism pathway
Organism: Synechocystis sp. PCC 6803 GT-I (Prokaryotes > Bacteria > Cyanobacteriota > Synechocystis)
The steps and any description are KEGG's general ones. This genome's genes are matched to them by orthology.

Reaction sequence 1
(1) 5-Phospho-alpha-D-ribose 1-diphosphate + L-Glutamine => 5-Phosphoribosylamine. 5-Phosphoribosylamine + Diphosphate + L-Glutamate <=> L-Glutamine + 5-Phospho-alpha-D-ribose 1-diphosphate + H2O (R01072, EC 2.4.2.14). Catalysed by amidophosphoribosyltransferase: purF (SYNGTI_2167).
(2) 5-Phosphoribosylamine => 5'-Phosphoribosylglycinamide. ATP + 5-Phosphoribosylamine + Glycine <=> ADP + Orthophosphate + 5'-Phosphoribosylglycinamide (R04144, EC 6.3.4.13). Catalysed by phosphoribosylamine---glycine ligase: purD (SYNGTI_1751).
(3) 5'-Phosphoribosylglycinamide => 5'-Phosphoribosyl-N-formylglycinamide. 10-Formyltetrahydrofolate + 5'-Phosphoribosylglycinamide <=> Tetrahydrofolate + 5'-Phosphoribosyl-N-formylglycinamide (R04325, EC 2.1.2.2). Catalysed by phosphoribosylglycinamide formyltransferase 1: purN (SYNGTI_2348). Alternatively: Formate + ATP + 5'-Phosphoribosylglycinamide <=> ADP + Orthophosphate + 5'-Phosphoribosyl-N-formylglycinamide (R06974, EC 6.3.1.21). Catalysed by phosphoribosylglycinamide formyltransferase 2: purT (SYNGTI_1227).
(4) 5'-Phosphoribosyl-N-formylglycinamide => 2-(Formamido)-N1-(5'-phosphoribosyl)acetamidine. ATP + 5'-Phosphoribosyl-N-formylglycinamide + L-Glutamine + H2O <=> ADP + Orthophosphate + 2-(Formamido)-N1-(5'-phosphoribosyl)acetamidine + L-Glutamate (R04463, EC 6.3.5.3). Catalysed by phosphoribosylformylglycinamidine synthase subunit PurS: slr0519 (SYNGTI_2635); phosphoribosylformylglycinamidine synthase subunit PurQ / glutaminase: purL (SYNGTI_2636); phosphoribosylformylglycinamidine synthase subunit PurL: purL (SYNGTI_0068).
(5) 2-(Formamido)-N1-(5'-phosphoribosyl)acetamidine => Aminoimidazole ribotide. ATP + 2-(Formamido)-N1-(5'-phosphoribosyl)acetamidine <=> ADP + Orthophosphate + Aminoimidazole ribotide (R04208, EC 6.3.3.1). Catalysed by phosphoribosylformylglycinamidine cyclo-ligase: purM (SYNGTI_2558).
(6) Aminoimidazole ribotide => 5-Carboxyamino-1-(5-phospho-D-ribosyl)imidazole. ATP + Aminoimidazole ribotide + HCO3- <=> ADP + Orthophosphate + 5-Carboxyamino-1-(5-phospho-D-ribosyl)imidazole (R07404, EC 6.3.4.18). Catalysed by 5-(carboxyamino)imidazole ribonucleotide synthase: purK (SYNGTI_3137).
(7) 5-Carboxyamino-1-(5-phospho-D-ribosyl)imidazole <=> 1-(5-Phospho-D-ribosyl)-5-amino-4-imidazolecarboxylate (R07405, EC 5.4.99.18). Catalysed by 5-(carboxyamino)imidazole ribonucleotide mutase: purE (SYNGTI_2884).
(8) 1-(5-Phospho-D-ribosyl)-5-amino-4-imidazolecarboxylate <=> 1-(5'-Phosphoribosyl)-5-amino-4-(N-succinocarboxamide)-imidazole. ATP + 1-(5-Phospho-D-ribosyl)-5-amino-4-imidazolecarboxylate + L-Aspartate <=> ADP + Orthophosphate + 1-(5'-Phosphoribosyl)-5-amino-4-(N-succinocarboxamide)-imidazole (R04591, EC 6.3.2.6). Catalysed by phosphoribosylaminoimidazole-succinocarboxamide synthase: purC (SYNGTI_0937).
(9) 1-(5'-Phosphoribosyl)-5-amino-4-(N-succinocarboxamide)-imidazole <=> 1-(5'-Phosphoribosyl)-5-amino-4-imidazolecarboxamide. 1-(5'-Phosphoribosyl)-5-amino-4-(N-succinocarboxamide)-imidazole <=> Fumarate + 1-(5'-Phosphoribosyl)-5-amino-4-imidazolecarboxamide (R04559, EC 4.3.2.2). Catalysed by adenylosuccinate lyase: purB (SYNGTI_1909).
(10) 1-(5'-Phosphoribosyl)-5-amino-4-imidazolecarboxamide => 1-(5'-Phosphoribosyl)-5-formamido-4-imidazolecarboxamide. 10-Formyltetrahydrofolate + 1-(5'-Phosphoribosyl)-5-amino-4-imidazolecarboxamide <=> Tetrahydrofolate + 1-(5'-Phosphoribosyl)-5-formamido-4-imidazolecarboxamide (R04560, EC 2.1.2.3). Catalysed by phosphoribosylaminoimidazolecarboxamide formyltransferase / IMP cyclohydrolase: purH (SYNGTI_3154).
(11) 1-(5'-Phosphoribosyl)-5-formamido-4-imidazolecarboxamide <=> IMP. IMP + H2O <=> 1-(5'-Phosphoribosyl)-5-formamido-4-imidazolecarboxamide (R01127, EC 3.5.4.10). Catalysed by phosphoribosylaminoimidazolecarboxamide formyltransferase / IMP cyclohydrolase: purH.

Reaction sequence 2
(1) IMP => Xanthosine 5'-phosphate. IMP + NAD+ + H2O <=> Xanthosine 5'-phosphate + NADH + H+ (R01130, EC 1.1.1.205). Catalysed by IMP dehydrogenase: guaB (SYNGTI_1336).
(2) Xanthosine 5'-phosphate => GMP. ATP + Xanthosine 5'-phosphate + Ammonia <=> AMP + Diphosphate + GMP (R01230, EC 6.3.5.2). Catalysed by GMP synthase (glutamine-hydrolysing): guaA (SYNGTI_2244). Alternatively: ATP + Xanthosine 5'-phosphate + L-Glutamine + H2O <=> AMP + Diphosphate + GMP + L-Glutamate (R01231, EC 6.3.5.2). Catalysed by GMP synthase (glutamine-hydrolysing): guaA.
(3) GMP <=> GDP. ATP + GMP <=> ADP + GDP (R00332, EC 2.7.4.8). Catalysed by guanylate kinase: gmk (SYNGTI_0072).
(4) GDP <=> GTP. ATP + GDP <=> ADP + GTP (R00330, EC 2.7.4.6). Catalysed by nucleoside-diphosphate kinase: ndkR (SYNGTI_2024).

Reaction sequence 3
(1) IMP => N6-(1,2-Dicarboxyethyl)-AMP. GTP + IMP + L-Aspartate <=> GDP + Orthophosphate + N6-(1,2-Dicarboxyethyl)-AMP (R01135, EC 6.3.4.4). Catalysed by adenylosuccinate synthase: purA (SYNGTI_0744).
(2) N6-(1,2-Dicarboxyethyl)-AMP => AMP. N6-(1,2-Dicarboxyethyl)-AMP <=> Fumarate + AMP (R01083, EC 4.3.2.2). Catalysed by adenylosuccinate lyase: purB.
(3) AMP <=> ADP. ATP + AMP <=> 2 ADP (R00127, EC 2.7.4.3). Catalysed by adenylate kinase: adk (SYNGTI_0756), adk (SYNGTI_0065).
(4) ADP <=> ATP. ATP + NDP <=> ADP + Nucleoside triphosphate (R00331, EC 2.7.4.6). Catalysed by nucleoside-diphosphate kinase: ndkR.

Reaction sequence 4
(1) ADP => dADP. dADP + Thioredoxin disulfide + H2O <=> Thioredoxin + ADP (R02017, EC 1.17.4.1). Catalysed by ribonucleoside-diphosphate reductase alpha chain: nrdA (SYNGTI_1759); ribonucleoside-diphosphate reductase beta chain: slr0591 (SYNGTI_3145).
(2) dADP <=> dATP. ATP + dADP <=> ADP + dATP (R01137, EC 2.7.4.6). Catalysed by nucleoside-diphosphate kinase: ndkR.
(3) New starting compound: GDP => dGDP. dGDP + Thioredoxin disulfide + H2O <=> GDP + Thioredoxin (R02019, EC 1.17.4.1). Catalysed by ribonucleoside-diphosphate reductase alpha chain: nrdA; ribonucleoside-diphosphate reductase beta chain: slr0591.
(4) dGDP <=> dGTP. ATP + dGDP <=> ADP + dGTP (R01857, EC 2.7.4.6). Catalysed by nucleoside-diphosphate kinase: ndkR.
(5) New starting compound: CDP => dCDP. dCDP + Thioredoxin disulfide + H2O <=> Thioredoxin + CDP (R02024, EC 1.17.4.1). Catalysed by ribonucleoside-diphosphate reductase alpha chain: nrdA; ribonucleoside-diphosphate reductase beta chain: slr0591.
(6) dCDP => dCTP. ATP + dCDP <=> ADP + dCTP (R02326, EC 2.7.4.6). Catalysed by nucleoside-diphosphate kinase: ndkR.
(7) New starting compound: UDP => dUDP. dUDP + Thioredoxin disulfide + H2O <=> Thioredoxin + UDP (R02018, EC 1.17.4.1). Catalysed by ribonucleoside-diphosphate reductase alpha chain: nrdA; ribonucleoside-diphosphate reductase beta chain: slr0591.
(8) dUDP => dUTP. ATP + dUDP <=> ADP + dUTP (R02331, EC 2.7.4.6). Catalysed by nucleoside-diphosphate kinase: ndkR.

Reaction sequence 5 (genes listed for only part of it)
(1) AMP => IMP. Reaction R00181. No gene is listed for this step.
(2) IMP => Inosine. IMP + H2O <=> Inosine + Orthophosphate (R01126, EC 3.1.3.5). Catalysed by 5'/3'-nucleotidase: surE (SYNGTI_0906), surE (SYNGTI_3121); 5'-nucleotidase / UDP-sugar diphosphatase: slr0306 (SYNGTI_2709).
(3) From the substrate of step 1: AMP => Adenosine. AMP + H2O <=> Adenosine + Orthophosphate (R00183, EC 3.1.3.5). Catalysed by 5'/3'-nucleotidase: surE; 5'-nucleotidase / UDP-sugar diphosphatase: slr0306.
(4) Adenosine => Inosine. Adenosine + H2O <=> Inosine + Ammonia (R01560, EC 3.5.4.4). Catalysed by purine-nucleoside/S-methyl-5'-thioadenosine phosphorylase / adenosine deaminase: slr1573 (SYNGTI_3009).
(5) Inosine <=> Hypoxanthine. Inosine + Orthophosphate <=> Hypoxanthine + alpha-D-Ribose 1-phosphate (R01863, EC 2.4.2.1). Catalysed by purine-nucleoside/S-methyl-5'-thioadenosine phosphorylase / adenosine deaminase: slr1573.
(6) Hypoxanthine => Xanthine. Reaction R01768 or R01769. No gene is listed for this step.
(7) Xanthine => Urate. Reaction R02103 or R02107. No gene is listed for this step.

Reaction sequence 6 (genes listed for only part of it)
(1) GMP => Guanosine. GMP + H2O <=> Guanosine + Orthophosphate (R01227, EC 3.1.3.5). Catalysed by 5'/3'-nucleotidase: surE; 5'-nucleotidase / UDP-sugar diphosphatase: slr0306.
(2) Guanosine <=> Guanine. Guanosine + Orthophosphate <=> Guanine + alpha-D-Ribose 1-phosphate (R02147, EC 2.4.2.1). Catalysed by purine-nucleoside/S-methyl-5'-thioadenosine phosphorylase / adenosine deaminase: slr1573.
(3) Guanine => Xanthine. Guanine + H2O <=> Xanthine + Ammonia (R01676, EC 3.5.4.3). Catalysed by guanine deaminase: sll0051 (SYNGTI_2336).
(4) Xanthine => Urate. Reaction R02103 or R02107. No gene is listed for this step.

Further reactions
- D-Ribose 5-phosphate => 5-Phospho-alpha-D-ribose 1-diphosphate. ATP + D-Ribose 5-phosphate <=> AMP + 5-Phospho-alpha-D-ribose 1-diphosphate (R01049, EC 2.7.6.1). Catalysed by ribose-phosphate pyrophosphokinase: prsA (SYNGTI_2641).
- 1-(5'-Phosphoribosyl)-5-amino-4-imidazolecarboxamide <=> 5-Amino-4-imidazolecarboxyamide. 1-(5'-Phosphoribosyl)-5-amino-4-imidazolecarboxamide + Diphosphate <=> 5-Amino-4-imidazolecarboxyamide + 5-Phospho-alpha-D-ribose 1-diphosphate (R04378, EC 2.4.2.7). Catalysed by adenine phosphoribosyltransferase: apt (SYNGTI_1425).
- dAMP <=> dADP. ATP + dAMP <=> ADP + dADP (R01547, EC 2.7.4.3). Catalysed by adenylate kinase: adk.
- dAMP <=> Deoxyadenosine. dAMP + H2O <=> Deoxyadenosine + Orthophosphate (R02088, EC 3.1.3.5). Catalysed by 5'/3'-nucleotidase: surE; 5'-nucleotidase / UDP-sugar diphosphatase: slr0306.
- AMP <=> Adenine. AMP + Diphosphate <=> Adenine + 5-Phospho-alpha-D-ribose 1-diphosphate (R00190, EC 2.4.2.7). Catalysed by adenine phosphoribosyltransferase: apt.
- Adenosine <=> Adenine. Adenosine + Orthophosphate <=> Adenine + alpha-D-Ribose 1-phosphate (R01561, EC 2.4.2.1). Catalysed by purine-nucleoside/S-methyl-5'-thioadenosine phosphorylase / adenosine deaminase: slr1573.
- Xanthosine 5'-phosphate => Xanthosine. Xanthosine 5'-phosphate + H2O <=> Xanthosine + Orthophosphate (R02719, EC 3.1.3.5). Catalysed by 5'/3'-nucleotidase: surE; 5'-nucleotidase / UDP-sugar diphosphatase: slr0306.
- Urea => HCO3- + Ammonia. Urea + 2 H2O <=> HCO3- + 2 Ammonia (R13420, EC 3.5.1.5). Catalysed by urease subunit alpha: ureC (SYNGTI_0507); urease subunit beta: ureB (SYNGTI_1911); urease subunit gamma: ureA (SYNGTI_1274).
- Carbamoyl phosphate => HCO3- + Ammonia. ATP + Ammonia + HCO3- <=> ADP + Carbamoyl phosphate + H2O (R00150, EC 2.7.2.2). Catalysed by carbamate kinase: arcC (SYNGTI_3146).
- ADP => P1,P4-Bis(5'-adenosyl)tetraphosphate. ADP + ATP <=> Orthophosphate + P1,P4-Bis(5'-adenosyl)tetraphosphate (R00126, EC 2.7.7.53). Catalysed by sulfate adenylyltransferase (ADP) / ATP adenylyltransferase: sll0509 (SYNGTI_2861).
- ATP => 3',5'-Cyclic AMP. ATP <=> 3',5'-Cyclic AMP + Diphosphate (R00089, EC 4.6.1.1). Catalysed by adenylate cyclase: sll1161 (SYNGTI_1250), cyaA (SYNGTI_1304), cyaA (SYNGTI_0393), slr0698 (SYNGTI_2766).
- dGTP => dGMP. dGTP + H2O <=> dGMP + Diphosphate (R01855, EC 3.6.1.-). Catalysed by XTP/dITP diphosphohydrolase: slr0402 (SYNGTI_1960).
- dGMP <=> Deoxyguanosine. dGMP + H2O <=> Deoxyguanosine + Orthophosphate (R01968, EC 3.1.3.5). Catalysed by 5'/3'-nucleotidase: surE; 5'-nucleotidase / UDP-sugar diphosphatase: slr0306.
- dGMP <=> dGDP. ATP + dGMP <=> ADP + dGDP (R02090, EC 2.7.4.8). Catalysed by guanylate kinase: gmk.
- N6-Succino-2-amino-2'-deoxyadenylate => dZMP. N6-Succino-2-amino-2'-deoxyadenylate <=> dZMP + Fumarate (R12851, EC 4.3.2.2). Catalysed by adenylosuccinate lyase: purB.
- dZMP => dZDP. dZMP + ATP <=> dZDP + ADP (R12852, EC 2.7.4.8). Catalysed by guanylate kinase: gmk.
- dZDP => dZTP. dZDP + ATP <=> dZTP + ADP (R12853, EC 2.7.4.6). Catalysed by nucleoside-diphosphate kinase: ndkR.
- dGTP => Deoxyguanosine. dGTP + H2O <=> Deoxyguanosine + Triphosphate (R01856, EC 3.1.5.1). Catalysed by dGTPase: dgt (SYNGTI_2409).
- GTP => Guanosine 3'-diphosphate 5'-triphosphate. ATP + GTP <=> AMP + Guanosine 3'-diphosphate 5'-triphosphate (R00429, EC 2.7.6.5). Catalysed by GTP diphosphokinase / guanosine-3',5'-bis(diphosphate) 3'-diphosphatase: spoT (SYNGTI_1503).
- Guanosine 3'-diphosphate 5'-triphosphate <=> Guanosine 3',5'-bis(diphosphate). Guanosine 3'-diphosphate 5'-triphosphate + H2O <=> Guanosine 3',5'-bis(diphosphate) + Orthophosphate (R03409, EC 3.6.1.11, 3.6.1.40). Catalysed by exopolyphosphatase / guanosine-5'-triphosphate,3'-diphosphate pyrophosphatase: ppx (SYNGTI_3074).
- Guanosine 3',5'-bis(diphosphate) <=> GDP. Guanosine 3',5'-bis(diphosphate) + H2O <=> GDP + Diphosphate (R00336, EC 3.1.7.2). Catalysed by GTP diphosphokinase / guanosine-3',5'-bis(diphosphate) 3'-diphosphatase: spoT.
- GTP => 3',5'-Cyclic GMP. GTP <=> 3',5'-Cyclic GMP + Diphosphate (R00434, EC 4.6.1.1). Catalysed by adenylate cyclase: sll1161, cyaA, slr0698.
- IDP <=> ITP. ATP + IDP <=> ADP + ITP (R00722, EC 2.7.4.6). Catalysed by nucleoside-diphosphate kinase: ndkR.
- ITP => IMP. ITP + H2O <=> IMP + Diphosphate (R00720, EC 3.6.1.66). Catalysed by XTP/dITP diphosphohydrolase: slr0402.
- ADP-ribose => D-Ribose 5-phosphate. ADP-ribose + H2O <=> AMP + D-Ribose 5-phosphate (R01054, EC 3.6.1.13, 3.6.1.-). Catalysed by ADP-ribose diphosphatase: sll1054 (SYNGTI_0070), slr2078 (SYNGTI_0839).
- alpha-D-Ribose 1-phosphate <=> D-Ribose 5-phosphate (R01057, EC 5.4.2.2). Catalysed by phosphoglucomutase: pgm (SYNGTI_3052).
- XTP => Xanthosine 5'-phosphate. XTP + H2O <=> Xanthosine 5'-phosphate + Diphosphate (R02720, EC 3.6.1.66). Catalysed by XTP/dITP diphosphohydrolase: slr0402.
- dIDP <=> dITP. ATP + dIDP <=> ADP + dITP (R03530, EC 2.7.4.6). Catalysed by nucleoside-diphosphate kinase: ndkR.
- dITP => 2'-Deoxyinosine 5'-phosphate. dITP + H2O <=> 2'-Deoxyinosine 5'-phosphate + Diphosphate (R03531, EC 3.6.1.66). Catalysed by XTP/dITP diphosphohydrolase: slr0402.
- 3'-AMP => Adenosine. 3'-AMP + H2O <=> Adenosine + Orthophosphate (R01562, EC 3.1.3.6). Catalysed by 5'/3'-nucleotidase: surE.
- Guanosine 3'-phosphate => Guanosine. Guanosine 3'-phosphate + H2O <=> Guanosine + Orthophosphate (R02148, EC 3.1.3.6). Catalysed by 5'/3'-nucleotidase: surE.
- Sulfate => Adenylyl sulfate. ATP + Sulfate <=> Diphosphate + Adenylyl sulfate (R00529, EC 2.7.7.4). Catalysed by sulfate adenylyltransferase: met3 (SYNGTI_1760).
- Adenylyl sulfate => 3'-Phosphoadenylyl sulfate. ATP + Adenylyl sulfate <=> ADP + 3'-Phosphoadenylyl sulfate (R00509, EC 2.7.1.25). Catalysed by adenylylsulfate kinase: cysC (SYNGTI_0381).
- Adenylyl sulfate => P1,P4-Bis(5'-adenosyl)tetraphosphate. Adenylyl sulfate + ATP <=> Sulfate + P1,P4-Bis(5'-adenosyl)tetraphosphate (R01618, EC 2.7.7.53). Catalysed by sulfate adenylyltransferase (ADP) / ATP adenylyltransferase: sll0509.

This pathway is Purine metabolism - Synechocystis sp. PCC 6803 GT-I.
KEGG pathway syt00230
Class: Metabolism > Nucleotide metabolism

Modules complete in this genome
- De novo purine biosynthesis, PRPP + glutamine => IMP (M00048)
- Adenine ribonucleotide biosynthesis, IMP => ADP,ATP (M00049)
- Guanine ribonucleotide biosynthesis, IMP => GDP,GTP (M00050)
- Deoxyribonucleotide biosynthesis, ADP/GDP/CDP/UDP => dATP/dGTP/dCTP/dUTP (M00053)
- PRPP biosynthesis, ribose-5P => PRPP (M00005)
